Purine metabolism (De novo) in an organism or community that the file does not name
Subsystem of SRR9274575.asm1 (Gibbons-Lab/2021_microbiome_course_data), a genome-scale metabolic model of an organism or community that the file does not name. It holds 3 reactions and 4 genes.
The model file names no subsystems; reactions are grouped by the subsystem or pathway that their identifiers have in BiGG, VMH, KEGG or MetaCyc, so a group may be only a fragment of its pathway.

1. Phosphoribosylamine---glycine ligase, EC 6.3.4.13
   ATP + Glycine + 5-Phospho-beta-D-ribosylamine ⇌ ADP + N1-(5-Phospho-D-ribosyl)glycinamide + H+ + Phosphate  (cytosol)
   Genes: k141_26_144
   KEGG R04144; MetaNetX MNXR103139

2. Phosphoribosylformylglycinamidine cyclo-ligase, EC 6.3.3.1
   ATP + 2-(Formamido)-N1-(5-phospho-D-ribosyl)acetamidine → ADP + 5-amino-1-(5-phospho-D-ribosyl)imidazole + Phosphate + H+  (cytosol)
   Genes: k141_26_143
   Rhea 23032, 23033; MetaNetX MNXR138720

3. Phosphoribosylaminoimidazole carboxylase  ATP dependent
   5-amino-1-(5-phospho-D-ribosyl)imidazole + ATP + CO2 + H2O → 5-amino-1-(5-phospho-D-ribosyl)imidazole-4-carboxylate + ADP + 2 H+ + Phosphate  (cytosol)
   Genes: k141_26_150 and k141_26_151
   MetaNetX MNXR95643

Genes: k141_26_150, k141_26_151, k141_26_144, k141_26_143